Path2Models BMID000000140533: Starch and sucrose metabolism
Organism: Pyrococcus sp. (strain NA2)
10 reactions and 11 genes.
The model assigns no subsystems; reactions are grouped by the KEGG pathway of their KEGG reaction, so a group may be only a fragment of its pathway. Arrows are two-way because the pipeline did not curate directions.

1. alpha-D-Glucose 6-phosphate ketol-isomerase (MNXR35757_i), EC 5.3.1.9
   beta-D-fructofuranose 6-phosphate(2-) <=> alpha-D-glucose 6-phosphate(2-)  (intracellular)
   Genes: pgiA [PNA2_0852]

2. alpha-D-Glucose 1-phosphate 1,6-phosphomutase (MNXR34277_i), EC 5.4.2.10, 5.4.2.2, 5.4.2.5, 5.4.2.6, 5.4.2.8
   alpha-D-glucose 6-phosphate(2-) <=> alpha-D-glucose 1-phosphate(2-)  (intracellular)
   Genes: glmM [PNA2_1458]

3. UTP:alpha-D-glucose-1-phosphate uridylyltransferase (MNXR37123_i), EC 2.7.7.9
   H(+) + diphosphate(3-) + UDP-D-glucose(2-) <=> H(+) + UTP (3-) + alpha-D-glucose 1-phosphate(2-)  (intracellular)
   Genes: galU [PNA2_1055]

4. 1,4-alpha-D-Glucan:orthophosphate alpha-D-glucosyltransferase (MNXR59323_i), EC 2.4.1.1
   linear maltodextrin + alpha-D-glucose 1-phosphate(2-) <=> starch + phosphate  (intracellular)
   Genes: malP [PNA2_0098]

5. ATP:alpha-D-glucose 6-phosphotransferase (MNXR14890_i), EC 2.7.1.1, 2.7.1.2
   H(+) + alpha-D-glucose 6-phosphate(2-) + ADP <=> ATP + alpha-D-glucose  (intracellular)
   Genes: pfkC [PNA2_0229] or PNA2_RS06110 [PNA2_1204]

6. alpha-D-Glucose 6-phosphate phosphohydrolase (MNXR14892_i), EC 3.1.3.9
   H2O + alpha-D-glucose 6-phosphate(2-) <=> phosphate + alpha-D-glucose  (intracellular)
   Genes: pfkC [PNA2_0229] or PNA2_RS06110 [PNA2_1204]

7. UDP-glucose:NAD+ 6-oxidoreductase (MNXR24865_i), EC 1.1.1.22
   H2O + UDP-D-glucose(2-) + 2 NAD(+) <=> 3 H(+) + 2 NADH(2-) + UDP-alpha-D-glucuronate(3-)  (intracellular)
   Genes: PNA2_RS05365 [PNA2_1056]

8. ATP:D-fructose 6-phosphotransferase (MNXR35952_i), EC 2.7.1.1, 2.7.1.4
   H(+) + ADP + beta-D-fructofuranose 6-phosphate(2-) <=> beta-D-fructofuranose + ATP  (intracellular)
   Genes: PNA2_RS08460 [PNA2_1673]

9. 1,4-(1,3;1,4)-beta-D-Glucan 4-glucanohydrolase (MNXR35779_i), EC 3.2.1.4, 3.2.1.91
   H2O + Cellulose <=> cellobiose + Cellulose  (intracellular)
   Genes: PNA2_RS00575 [PNA2_0111] or PNA2_RS02160 [PNA2_0419]

10. ADP-glucose:1,4-alpha-D-glucan 4-alpha-D-glucosyltransferase (MNXR59368_i), EC 2.4.1.21
   linear maltodextrin + ADP <=> ADP-D-glucose + linear maltodextrin  (intracellular)
   Genes: PNA2_RS03095 [PNA2_0609]

Genes: pgiA, glmM, galU, PNA2_RS05365, PNA2_RS08460, PNA2_RS00575, PNA2_RS02160, malP, PNA2_RS03095, pfkC, PNA2_RS06110